Reactions with no subsystem in Xenorhabdus bovienii (strain SS-2004) (part 1 of 6)
Subsystem of Path2Models BMID000000141871, a genome-scale metabolic model of Xenorhabdus bovienii (strain SS-2004). It holds 763 reactions and 711 genes.

reaction | equation | compartment | EC | gene rule | PMID
R07462 | C15814 <=> C15815 | intracellular | 2.7.7.73 | XBJ1_4030 | -
R07465 | 2-iminoacetate + C15815 + L-tyrosine zwitterion <=> 4-methyl-5-(2-phosphonatooxyethyl)thiazole(2-) | intracellular | - | XBJ1_4032 | -
R07464 | 4-methyl-5-(2-phosphonatooxyethyl)thiazole(2-) <=> C15815 + 1-deoxy-D-xylulose 5-phosphate(2-) + L-tyrosine zwitterion | intracellular | - | XBJ1_4032 or XBJ1_4033 | -
RXN-14007 | 1-methylthio-xylulose 5-phosphate: C6H11O7PS + 2 H(+) <=> 1-deoxy-D-xylulose 5-phosphate(2-) + methanethiol | intracellular | - | - | -
O-acetyl-L-homoserine:methanethiol 3-amino-3-carboxypropyltransferase | H(+) + acetate + L-methionine zwitterion <=> methanethiol + O-acetyl-L-homoserine zwitterion | intracellular | 2.5.1.49, 4.2.99.10 | MetaCyc_GHLH_481_MONOMER | -
Cystathionine L-homocysteine-lyase (deaminating) | H2O + cystathionine <=> homocysteine zwitterion + NH4(+) + pyruvate | intracellular | 4.4.1.8 | XBJ1_1716 | -
Monocarboxylic acid amide amidohydrolase | H2O + monocarboxylic acid amide <=> H(+) + NH4(+) + fatty acid anion | intracellular | 3.5.1.4 | MetaCyc_GHLH_2735_MONOMER | -
aldehyde:NADP+ oxidoreductase | H2O + aldehyde + NADP(+) <=> 2 H(+) + NADPH + fatty acid anion | intracellular | 1.2.1.4, 1.2.1.5 | MetaCyc_GHLH_78_MONOMER | -
MNXR63930_i | ATP + fatty acid anion + holo-[acyl-carrier protein] <=> diphosphate(3-) + AMP + a 2,3,4-saturated fatty acyl-[acp] | intracellular | 6.2.1.20 | MetaCyc_GHLH_3289_MONOMER or MetaCyc_GHLH_3286_MONOMER | -
MNXR36837_i | CO(2) + a 3-oxoacyl-[acp] + holo-[acyl-carrier protein] <=> a 2,3,4-saturated fatty acyl-[acp] + a malonyl-[acp] | intracellular | 2.3.1.41 | MetaCyc_GHLH_2841_MONOMER or MetaCyc_GHLH_2847_MONOMER or MetaCyc_GHLH_2936_MONOMER or MetaCyc_GHLH_2959_MONOMER or MetaCyc_GHLH_3624_MONOMER or MetaCyc_GHLH_3887_MONOMER or MetaCyc_GHLH_3891_MONOMER | -
MNXR20330_i | H(+) + NADH(2-) + a trans-2-enoyl-[acyl-carrier protein] <=> a 2,3,4-saturated fatty acyl-[acp] + NAD(+) | intracellular | 1.3.1.9 | MetaCyc_GHLH_2466_MONOMER | -
MNXR63931_i | a 1,2-diacylglycerol-3-phosphate + holo-[acyl-carrier protein] <=> 1-acyl-sn-glycerol 3-phosphate + a 2,3,4-saturated fatty acyl-[acp] | intracellular | 2.3.1.51 | MetaCyc_GHLH_1793_MONOMER | -
acyl-ACP:sn-glycerol-3-phosphate 1-O-acyltransferase | sn-glycerol 3-phosphate(2-) + acyl-[acyl-carrier protein] <=> 1-acyl-sn-glycerol 3-phosphate + holo-[acyl-carrier protein] | intracellular | 2.3.1.15 | MetaCyc_GHLH_3993_MONOMER | -
acyl-ACP:1-acyl-sn-glycerol-3-phosphate 2-O-acyltransferase | a 1,2-diacylglycerol-3-phosphate + holo-[acyl-carrier protein] <=> 1-acyl-sn-glycerol 3-phosphate + acyl-[acyl-carrier protein] | intracellular | 2.3.1.51 | MetaCyc_GHLH_1793_MONOMER | -
RXN-13835 | acyl-[acyl-carrier protein] + a reduced flavodoxin + dioxygen <=> a 7-hydroxy-long-chain acyl-[acp]: + an oxidized flavodoxin + H2O | intracellular | - | - | -
MNXR24366_i | H2O + dGTP(3-) + an oxidized flavodoxin <=> a reduced flavodoxin + GTP | intracellular | - | - | -
MNXR24363_i | H2O + dCTP(3-) + an oxidized flavodoxin <=> a reduced flavodoxin + CTP(3-) | intracellular | - | - | -
MNXR24364_i | H2O + an oxidized flavodoxin + dUTP(3-) <=> UTP (3-) + a reduced flavodoxin | intracellular | - | - | -
RXN-13837 | 7-oxoheptanoyl-[acyl-carrier-protein]: + an oxidized flavodoxin + H2O <=> a pimelyl-[acp] + a reduced flavodoxin + H(+) | intracellular | - | - | -
MNXR21513_i | H(+) + a pimelyl-[acp] + methanol <=> a pimelyl-[acp] methyl ester + H2O | intracellular | 3.1.1.85 | - | -
MNXR21512_i | H(+) + an enoylpimelyl-[acp] methyl ester + NADPH <=> a pimelyl-[acp] methyl ester + NADP(+) | intracellular | 1.3.1.10 | - | -
RXN-14023 | glycolaldehyde + H(+) + NADPH <=> ethylene glycol + NADP(+) | intracellular | - | MetaCyc_GHLH_78_MONOMER | -
MNXR62516_i | H(+) + H(+) + apo-4'-lycopenoate + NADPH <=> apo-4'-lycopenal + H2O + NADP(+) | intracellular | 1.2.1.- | MetaCyc_GHLH_78_MONOMER | -
protein-dithiol:NADP+ oxidoreductase | H(+) + [protein]-disulfide + NADPH <=> [protein]-dithiol + NADP(+) | intracellular | 1.8.1.8 | MetaCyc_GHLH_1447_MONOMER | -
Secondary alcohol:NADP+ oxidoreductase | H(+) + NADPH + ketone <=> a secondary alcohol + NADP(+) | intracellular | 1.1.1.184 | MetaCyc_GHLH_404_MONOMER | -
Secondary_alcohol:NAD+ oxidoreductase | H(+) + NADH(2-) + ketone <=> a secondary alcohol + NAD(+) | intracellular | 1.1.1.1, 1.1.1.- | MetaCyc_GHLH_2416_MONOMER or MetaCyc_GHLH_3889_MONOMER | -
pyruvate:NAD+ 2-oxidoreductase (CoA-acetylating) | CoA + pyruvate + NAD(+) <=> NADH(2-) + CO(2) + acetyl-CoA(4-) | intracellular | 1.2.1.-, 1.2.1.51, 1.2.4.1, 1.8.1.4, 2.3.1.12 | XBJ1_0821 or XBJ1_3453 or XBJ1_3454 or XBJ1_3455 or MetaCyc_GHLH_3451_MONOMER | -
Acetyl-CoA:carbon-dioxide ligase (ADP-forming) | acetyl-CoA(4-) + Carboxybiotin-carboxyl-carrier protein <=> malonyl-CoA(5-) + Holo-[carboxylase] | intracellular | 6.4.1.2 | XBJ1_0605 or XBJ1_2963 or XBJ1_3797 or XBJ1_3798 or XBJ1_0532 | -
biotin-carboxyl-carrier-protein:carbon-dioxide ligase (ADP-forming) | ATP + bicarbonate + Holo-[carboxylase] <=> Carboxybiotin-carboxyl-carrier protein + ADP + phosphate | intracellular | 6.3.4.14 | XBJ1_0532 or XBJ1_3797 or XBJ1_0605 or XBJ1_2963 or XBJ1_3798 | -
MNXR63000_i | H(+) + CoA + H2O + N-acetylglutaminylglutamine <=> acetyl-CoA(4-) + 2 L-glutamine zwitterion | intracellular | - | - | -
TDPFUCACTRANS-RXN.c | H(+) + CoA + dTDP-4-acetamido-4,6-dideoxy-D-galactose <=> dTDP-4-amino-4,6-dideoxy-D-galactose + acetyl-CoA(4-) | intracellular | 2.3.1.-, 2.3.1.210 | MetaCyc_GHLH_4167_MONOMER | -
dTDP-4-amino-4,6-dideoxy-D-galactose:2-oxoglutarate aminotransferase | dTDP-4-amino-4,6-dideoxy-D-galactose + 2-oxoglutarate <=> dTDP-4-dehydro-6-deoxy-alpha-D-glucose + L-glutamate | intracellular | 2.6.1.-, 2.6.1.59 | MetaCyc_GHLH_4166_MONOMER | -
MNXR61606_i | 2-oxoglutarate + aromatic amino acid <=> L-glutamate + an aromatic oxo-acid | intracellular | 2.6.1.57 | MetaCyc_GHLH_3904_MONOMER | -
MNXR63001_i | L-glutamate + N-acetylglutaminylglutamine amide <=> L-glutamine zwitterion + N-acetylglutaminylglutamine | intracellular | - | MetaCyc_GHLH_920_MONOMER or MetaCyc_GHLH_3324_MONOMER | -
MNXR63614_i | 2 H2O + 2 ATP + 2 L-glutamine zwitterion + cobyrinate <=> 3 H(+) + 2 ADP + 2 L-glutamate + 2 phosphate + cob(II)yrinic acid a,c diamide(4-) | intracellular | 6.3.5.11 | MetaCyc_GHLH_852_MONOMER | -
MNXR62101_i | 3 H(+) + flavin mononucleotide + 2 cob(I)yrinate a,c-diamide <=> FMNH2 + 2 cob(II)yrinic acid a,c diamide(4-) | intracellular | 1.16.8.1 | MetaCyc_GHLH_1105_MONOMER | -
MNXR55404_i | H(+) + H2O + glycolaldehyde + flavin mononucleotide + HSO(3)(-) <=> 2-hydroxyethane-1-sulfonate + FMNH2 + dioxygen | intracellular | 1.14.14.5 | MetaCyc_GHLH_1571_MONOMER | -
MNXR55407_i | H(+) + butanal + H2O + flavin mononucleotide + HSO(3)(-) <=> FMNH2 + dioxygen + butane-1-sulfonate | intracellular | 1.14.14.5 | - | -
MNXR23444_i | H(+) + NADH(2-) + FMNH2 + dioxygen <=> 5,6-dimethylbenzimidazole + D-erythrose 4-phosphate(2-) + unknown + NAD(+) | intracellular | 1.14.99.40 | - | -
2-Oxoglutarate dehydrogenase complex | CoA + 2-oxoglutarate + NAD(+) <=> NADH(2-) + CO(2) + succinyl-CoA(5-) | intracellular | 1.2.1.52, 1.2.4.2, 1.8.1.4, 2.3.1.61 | XBJ1_1056 or XBJ1_1057 or XBJ1_3453 | -
2-oxoglutarate:[dihydrolipoyllysine-residue succinyltransferase]-lipoyllysine 2-oxidoreductase (decarboxylating, acceptor-succinylating) | 2 H(+) + 2-oxoglutarate + Enzyme N6-(lipoyl)lysine <=> CO(2) + [Dihydrolipoyllysine-residue succinyltransferase] S-succinyldihydrolipoyllysine | intracellular | 1.2.4.2 | XBJ1_1056 or XBJ1_1057 or XBJ1_3453 | -
RXN-13158.c | NAD(+) + (2R,3S)-3-isopropylmalate(2-) <=> NADH(2-) + CO(2) + 4-methyl-2-oxopentanoate | intracellular | 1.1.1.85 | XBJ1_3494 or MetaCyc_GHLH_3490_MONOMER | -
R03758 | 2 H(+) + L-2-amino-3-oxobutanoate <=> ammonioacetone + CO(2) | intracellular | 1.1.1.103 | - | -
R09094 | H(+) + formate <=> CO(2) + H2 | intracellular | - | MetaCyc_GHLH_2906_MONOMER | -
MNXR62640_i | 2 H(+) + 2-Methyl-4-amino-5-hydroxymethylpyrimidine diphosphate + 2-(2-carboxy-4-methylthiazol-5-yl)ethyl phosphate <=> diphosphate(3-) + CO(2) + thiamine(1+) monophosphate(2-) | intracellular | 2.5.1.3 | MetaCyc_GHLH_4023_MONOMER | -
MNXR62641_i | 2 H(+) + 2-Methyl-4-amino-5-hydroxymethylpyrimidine diphosphate + (R,Z)- 2-(2-carboxy-4-methylthiazol-5(2H)-ylidene)ethyl phosphate <=> diphosphate(3-) + CO(2) + thiamine(1+) monophosphate(2-) | intracellular | 2.5.1.3 | MetaCyc_GHLH_4023_MONOMER | -
MNXR62388_i | a 3-oxo-glutaryl-[acp] methyl ester + CoA + CO(2) <=> a malonyl-[acp] + malonyl-CoA methyl ester | intracellular | 2.3.1.180 | - | -
MNXR62017_i | H(+) + holo-[acyl-carrier protein] + malonyl-CoA <=> CoA + a malonyl-[acp] | intracellular | 2.3.1.39 | MetaCyc_GHLH_2685_MONOMER or MetaCyc_GHLH_2846_MONOMER | -
MNXR37884_i | CO(2) + a 3-oxo-myristoyl-[acp] + holo-[acyl-carrier protein] <=> a dodecanoyl-[acp] + a malonyl-[acp] | intracellular | 2.3.1.41 | MetaCyc_GHLH_2841_MONOMER or MetaCyc_GHLH_2847_MONOMER or MetaCyc_GHLH_2936_MONOMER or MetaCyc_GHLH_2959_MONOMER or MetaCyc_GHLH_3624_MONOMER or MetaCyc_GHLH_3887_MONOMER or MetaCyc_GHLH_3891_MONOMER | -
MNXR37881_i | CO(2) + a 3-oxo-octanoyl-[acp] + holo-[acyl-carrier protein] <=> a malonyl-[acp] + a hexanoyl-[acp] | intracellular | 2.3.1.41 | MetaCyc_GHLH_2841_MONOMER or MetaCyc_GHLH_2847_MONOMER or MetaCyc_GHLH_2936_MONOMER or MetaCyc_GHLH_2959_MONOMER or MetaCyc_GHLH_3624_MONOMER or MetaCyc_GHLH_3887_MONOMER or MetaCyc_GHLH_3891_MONOMER | -
MNXR24531_i | CoA + CO(2) + a 3-oxo-behenoyl-[acp] <=> icosanoyl-CoA(4-) + a malonyl-[acp] | intracellular | 2.3.1.41 | MetaCyc_GHLH_2841_MONOMER or MetaCyc_GHLH_2847_MONOMER or MetaCyc_GHLH_2936_MONOMER or MetaCyc_GHLH_2959_MONOMER or MetaCyc_GHLH_3624_MONOMER or MetaCyc_GHLH_3887_MONOMER or MetaCyc_GHLH_3891_MONOMER | -
MNXR37882_i | CO(2) + a 3-oxo-decanoyl-[acp] + holo-[acyl-carrier protein] <=> an octanoyl-[acp] + a malonyl-[acp] | intracellular | 2.3.1.41 | MetaCyc_GHLH_2841_MONOMER or MetaCyc_GHLH_2847_MONOMER or MetaCyc_GHLH_2936_MONOMER or MetaCyc_GHLH_2959_MONOMER or MetaCyc_GHLH_3624_MONOMER or MetaCyc_GHLH_3887_MONOMER or MetaCyc_GHLH_3891_MONOMER | -
MNXR37668_i | ATP + octanoate + holo-[acyl-carrier protein] <=> diphosphate(3-) + AMP + an octanoyl-[acp] | intracellular | 6.2.1.20 | MetaCyc_GHLH_3289_MONOMER or MetaCyc_GHLH_3286_MONOMER | -
MNXR63794_i | H(+) + an octanoyl-[acp] + malonyl-CoA <=> CoA + CO(2) + a 3-oxo-decanoyl-[acp] | intracellular | 2.3.1.41 | MetaCyc_GHLH_2841_MONOMER or MetaCyc_GHLH_2847_MONOMER or MetaCyc_GHLH_2936_MONOMER or MetaCyc_GHLH_2959_MONOMER or MetaCyc_GHLH_3624_MONOMER or MetaCyc_GHLH_3887_MONOMER or MetaCyc_GHLH_3891_MONOMER | -
MNXR23871_i | H(+) + NADPH + a 3-oxo-decanoyl-[acp] <=> NADP(+) + an (R)-3-hydroxydecanoyl-[acp] | intracellular | 1.1.1.100 | - | -
MNXR20342_i | H2O + a trans-Δ2-decenoyl-[acp] <=> an (R)-3-hydroxydecanoyl-[acp] | intracellular | 4.2.1.59 | MetaCyc_GHLH_781_MONOMER | -
reduced-riboflavin:NADP+ oxidoreductase | 2 H(+) + riboflavin + NADPH <=> H(+) + reduced riboflavin + NADP(+) | intracellular | 1.5.1.30, 1.5.1.41 | MetaCyc_GHLH_511_MONOMER or MetaCyc_GHLH_2431_MONOMER | -
MNXR21508_i | H(+) + an enoylglutaryl-[acp] methyl ester + NADPH <=> a glutaryl-[acp] methyl ester + NADP(+) | intracellular | 1.3.1.10 | - | -
MNXR37413_i | a 3-oxo-pimelyl-[acp] methyl ester + CO(2) + holo-[acyl-carrier protein] <=> a glutaryl-[acp] methyl ester + a malonyl-[acp] | intracellular | 2.3.1.41 | MetaCyc_GHLH_2841_MONOMER or MetaCyc_GHLH_2847_MONOMER or MetaCyc_GHLH_2936_MONOMER or MetaCyc_GHLH_2959_MONOMER or MetaCyc_GHLH_3624_MONOMER or MetaCyc_GHLH_3887_MONOMER or MetaCyc_GHLH_3891_MONOMER | -
MNXR37883_i | CO(2) + a 3-oxo-dodecanoyl-[acp] + holo-[acyl-carrier protein] <=> a decanoyl-[acp] + a malonyl-[acp] | intracellular | 2.3.1.41 | MetaCyc_GHLH_2841_MONOMER or MetaCyc_GHLH_2847_MONOMER or MetaCyc_GHLH_2936_MONOMER or MetaCyc_GHLH_2959_MONOMER or MetaCyc_GHLH_3624_MONOMER or MetaCyc_GHLH_3887_MONOMER or MetaCyc_GHLH_3891_MONOMER | -
MNXR63795_i | H(+) + a decanoyl-[acp] + malonyl-CoA <=> CoA + CO(2) + a 3-oxo-dodecanoyl-[acp] | intracellular | 2.3.1.41 | MetaCyc_GHLH_2841_MONOMER or MetaCyc_GHLH_2847_MONOMER or MetaCyc_GHLH_2936_MONOMER or MetaCyc_GHLH_2959_MONOMER or MetaCyc_GHLH_3624_MONOMER or MetaCyc_GHLH_3887_MONOMER or MetaCyc_GHLH_3891_MONOMER | -
MNXR23874_i | H(+) + NADPH + a 3-oxo-dodecanoyl-[acp] <=> a (R)-3-hydroxydodecanoyl-[acp] + NADP(+) | intracellular | 1.1.1.100 | - | -
MNXR23875_i | H2O + a trans dodec-2-enoyl-[acp] <=> a (R)-3-hydroxydodecanoyl-[acp] | intracellular | 4.2.1.59 | - | -
N,N-dimethyl-1,4-phenylenediamine, aniline:NADP+ oxidoreductase | 2 H(+) + 4-(dimethylamino)azobenzene + 2 NADPH <=> N,N-dimethyl-1,4-phenylenediamine + 2 NADP(+) + aniline | intracellular | 1.7.1.6 | MetaCyc_GHLH_2327_MONOMER | -
MNXR62701_i | H(+) + NADPH + selenodiglutathione(2-) <=> H(+) + NADP(+) + glutathione + glutathioselenol(1-) | intracellular | - | - | -
MNXR62703_i | H(+) + NADPH + glutathioselenol(1-) <=> NADP(+) + glutathione + hydrogen selenide | intracellular | - | - | -
MNXR63158_i | glutathione + 4-hydroxynon-2-enal <=> 4-hydroxy-2-nonenal-glutathione conjugate | intracellular | 2.5.1.18 | MetaCyc_GHLH_913_MONOMER or MetaCyc_GHLH_2940_MONOMER or MetaCyc_GHLH_3026_MONOMER or MetaCyc_GHLH_1340_MONOMER | -
MNXR20437_i | glutathione + RX <=> HX + a glutathione-toxin conjugate | intracellular | 2.5.1.18 | MetaCyc_GHLH_913_MONOMER or MetaCyc_GHLH_2940_MONOMER or MetaCyc_GHLH_3026_MONOMER or MetaCyc_GHLH_1340_MONOMER | -
MNXR61974_i | H(+) + 2,4-dinitrophenyl-S-glutathione + Cl(-) <=> 1-chloro-2,4-dinitrobenzene + glutathione | intracellular | 2.5.1.18 | MetaCyc_GHLH_913_MONOMER or MetaCyc_GHLH_2940_MONOMER or MetaCyc_GHLH_3026_MONOMER or MetaCyc_GHLH_1340_MONOMER | -
MNXR62674_i | 3 H(+) + selenous acid + AMP + glutathione disulfide(2-) <=> 2 H(+) + adenosine 5'-phosphoselenate + 2 glutathione | intracellular | 1.8.4.9 | - | -
S-(2-Hydroxyacyl)glutathione hydrolase | H2O + S-(2-hydroxyacyl)glutathione <=> glutathione + 2-hydroxy carboxylate | intracellular | 3.1.2.6 | MetaCyc_GHLH_3054_MONOMER | -
MNXR20655_i | 2 glutathione + an oxidized glutaredoxin <=> glutathione disulfide(2-) + a reduced glutaredoxin | intracellular | 1.8.4.- | - | -
MNXR24028_i | H2O + arsenite(1-) + an oxidized glutaredoxin <=> a reduced glutaredoxin + arsenate(2-) | intracellular | 1.20.4.1 | MetaCyc_GHLH_2611_MONOMER | -
MNXR37677_i | purine ribonucleoside + arsenate(2-) <=> ribose-1-arsenate + purine nucleobase | intracellular | 2.4.2.1 | MetaCyc_GHLH_2148_MONOMER or MetaCyc_GHLH_3535_MONOMER | -
MNXR22786_i | H(+) + ribose-1-arsenate + dihydrolipoate <=> lipoate + aldehydo-D-ribose + arsenite(1-) | intracellular | - | MetaCyc_GHLH_2611_MONOMER | -
MNXR62118_i | H(+) + ADP + D-ribose 5-phosphate <=> aldehydo-D-ribose + ATP | intracellular | 2.7.1.15 | MetaCyc_GHLH_41_MONOMER | -
MNXR20082_i | H2O + adenosine <=> adenine + aldehydo-D-ribose | intracellular | 3.2.2.7 | MetaCyc_GHLH_3556_MONOMER | -
MNXR24172_i | H2O + guanosine <=> aldehydo-D-ribose + guanine | intracellular | 3.2.2.1 | - | -
MNXR6175_i | H2O + uridine <=> uracil + aldehydo-D-ribose | intracellular | 3.2.2.3 | MetaCyc_GHLH_3556_MONOMER | -
MNXR24255_i | beta-D-ribose <=> aldehydo-D-ribose | intracellular | - | - | -
MNXR5507_i | H2O + cytidine <=> aldehydo-D-ribose + cytosine | intracellular | 3.2.2.- | - | -
MNXR24137_i | uracil + an AP(apurinic or apyrimidinic) site created by glycosylic bond cleavage <=> a DNA with uracil | intracellular | 3.2.2.27 | MetaCyc_GHLH_3145_MONOMER | -
MNXR63854_i | 7-ammoniomethyl-7-deazaguanine + a guanine34 in tRNA <=> a 7-aminomethyl-7-deazaguanosine34 in tRNA + guanine | intracellular | 2.4.2.29 | MetaCyc_GHLH_1664_MONOMER or MetaCyc_GHLH_1665_MONOMER | -
MNXR24120_i | 2 H(+) + an epoxyqueuosine34 in tRNA + adenine + L-methionine zwitterion <=> a 7-aminomethyl-7-deazaguanosine34 in tRNA + S-adenosyl-L-methionine | intracellular | 2.4.99.17 | MetaCyc_GHLH_1665_MONOMER | -
MNXR57397_i | H(+) + N1-methylguanine745 in 23S rRNA + S-adenosyl-L-homocysteine <=> guanine745 in 23S rRNA + S-adenosyl-L-methionine | intracellular | 2.1.1.187 | MetaCyc_GHLH_2557_MONOMER | -
S-adenosyl-L-methionine:fluoride adenosyltransferase | 5'-deoxy-5'-fluoroadenosine + L-methionine zwitterion <=> S-adenosyl-L-methionine + fluoride | intracellular | 2.5.1.63 | - | -
MNXR62389_i | S-adenosyl-L-homocysteine + malonyl-CoA methyl ester <=> S-adenosyl-L-methionine + malonyl-CoA | intracellular | 2.1.1.197 | - | -
MNXR63796_i | H(+) + a dodecanoyl-[acp] + malonyl-CoA <=> CoA + CO(2) + a 3-oxo-myristoyl-[acp] | intracellular | 2.3.1.41 | MetaCyc_GHLH_2841_MONOMER or MetaCyc_GHLH_2847_MONOMER or MetaCyc_GHLH_2936_MONOMER or MetaCyc_GHLH_2959_MONOMER or MetaCyc_GHLH_3624_MONOMER or MetaCyc_GHLH_3887_MONOMER or MetaCyc_GHLH_3891_MONOMER | -
MNXR23878_i | H(+) + NADPH + a 3-oxo-myristoyl-[acp] <=> NADP(+) + an (3R)-3-hydroxymyristoyl-[acp] | intracellular | 1.1.1.100 | - | -
MNXR38095_i | UDP-N-acetyl-alpha-D-glucosamine(2-) + an (3R)-3-hydroxymyristoyl-[acp] <=> UDP-3-O-[(3R)-3-hydroxytetradecanoyl]-N-acetyl-alpha-D-glucosamine + holo-[acyl-carrier protein] | intracellular | 2.3.1.129 | MetaCyc_GHLH_596_MONOMER or MetaCyc_GHLH_4318_MONOMER | -
MNXR62885_i | diphosphate(3-) + AMP + a palmitoyl-[acp] <=> palmitate + ATP + holo-[acyl-carrier protein] | intracellular | 6.2.1.20 | MetaCyc_GHLH_3289_MONOMER | -
MNXR62884_i | ATP + myristate + holo-[acyl-carrier protein] <=> diphosphate(3-) + AMP + a myristoyl-[acp] | intracellular | 6.2.1.20 | MetaCyc_GHLH_3289_MONOMER | -
MNXR63797_i | H(+) + a myristoyl-[acp] + malonyl-CoA <=> CoA + CO(2) + a 3-oxo-palmitoyl-[acp] | intracellular | 2.3.1.41 | MetaCyc_GHLH_2841_MONOMER or MetaCyc_GHLH_2847_MONOMER or MetaCyc_GHLH_2936_MONOMER or MetaCyc_GHLH_2959_MONOMER or MetaCyc_GHLH_3624_MONOMER or MetaCyc_GHLH_3887_MONOMER or MetaCyc_GHLH_3891_MONOMER | -
MNXR37885_i | CO(2) + a 3-oxo-palmitoyl-[acp] + holo-[acyl-carrier protein] <=> a myristoyl-[acp] + a malonyl-[acp] | intracellular | 2.3.1.41 | - | -
MNXR23953_i | H(+) + NADH(2-) + a trans tetradec-2-enoyl-[acp] <=> a myristoyl-[acp] + NAD(+) | intracellular | 1.3.1.9 | - | -
MNXR37325_i | H2O + a myristoyl-[acp] <=> myristate + holo-[acyl-carrier protein] | intracellular | 3.1.2.14 | MetaCyc_GHLH_1735_MONOMER or MetaCyc_GHLH_2105_MONOMER | -
MNXR54932_i | ATP + laurate + holo-[acyl-carrier protein] <=> diphosphate(3-) + AMP + a dodecanoyl-[acp] | intracellular | 6.2.1.20 | MetaCyc_GHLH_3289_MONOMER or MetaCyc_GHLH_3286_MONOMER | -
MNXR23952_i | H(+) + NADH(2-) + a trans dodec-2-enoyl-[acp] <=> a dodecanoyl-[acp] + NAD(+) | intracellular | 1.3.1.9 | - | -
L-Histidinol:NAD+ oxidoreductase | 3 H(+) + 2 NADH(2-) + L-histidine zwitterion <=> L-histidinol(1+) + H2O + 2 NAD(+) | intracellular | 1.1.1.23 | XBJ1_0917 or MetaCyc_GHLH_917_MONOMER | -
MNXR20704_i | H2O + octanal + NAD(+) <=> 2 H(+) + NADH(2-) + octanoate | intracellular | 1.2.1.3 | MetaCyc_GHLH_78_MONOMER | -
RXN66-479 | phytenal: C20H38O + NAD(+) + H2O <=> phytenate: C20H37O2 + NADH(2-) + 2 H(+) | intracellular | - | - | -
MNXR64148_i | H2O + fatty aldehyde + NAD(+) <=> 2 H(+) + NADH(2-) + a straight chain 2,3,4-saturated fatty acid | intracellular | 1.2.1.- | - | -
MNXR64149_i | diphosphate(3-) + AMP + a straight chain 2,3,4-saturated fatty acyl CoA <=> CoA + ATP + a straight chain 2,3,4-saturated fatty acid | intracellular | 6.2.1.- | MetaCyc_GHLH_3243_MONOMER | -
MNXR64144_i | H2O + fatty aldehyde + NAD(+) <=> 2 H(+) + NADH(2-) + a 2,3,4-saturated fatty acid | intracellular | 1.2.1.- | - | -
MNXR61858_i | diphosphate(3-) + AMP + a 2,3,4-saturated fatty acyl CoA <=> CoA + ATP + a 2,3,4-saturated fatty acid | intracellular | 6.2.1.3 | MetaCyc_GHLH_3243_MONOMER or MetaCyc_GHLH_2230_MONOMER or MetaCyc_GHLH_3485_MONOMER | -
MNXR21907_i | H(+) + NADH(2-) + keto-D-fructose <=> D-glucitol + NAD(+) | intracellular | 1.1.1.14 | MetaCyc_GHLH_3080_MONOMER or MetaCyc_GHLH_4031_MONOMER | -
L-iditol:NAD+ 2-oxidoreductase | H(+) + NADH(2-) + L-sorbopyranose <=> L-iditol + NAD(+) | intracellular | 1.1.1.14 | MetaCyc_GHLH_3080_MONOMER or MetaCyc_GHLH_4031_MONOMER | -
fluoroacetaldehyde:NAD+ oxidoreductase | H2O + fluoroacetaldehyde + NAD(+) <=> 2 H(+) + NADH(2-) + fluoroacetate | intracellular | 1.2.1.69 | - | -
NADH:acceptor oxidoreductase | H(+) + NADH(2-) + an oxidized electron acceptor <=> AH2 + NAD(+) | intracellular | 1.6.99.3, 1.6.99.5 | MetaCyc_GHLH_2293_MONOMER | -
succinate:acceptor oxidoreductase | AH2 + fumarate(2-) <=> succinate(2-) + an oxidized electron acceptor | intracellular | 1.3.99.1 | XBJ1_0534 or XBJ1_0535 or XBJ1_0536 or XBJ1_0537 or XBJ1_1058 or XBJ1_1059 or XBJ1_1060 or XBJ1_1061 or MetaCyc_GHLH_531_MONOMER or MetaCyc_GHLH_532_MONOMER or MetaCyc_GHLH_533_MONOMER or MetaCyc_GHLH_534_MONOMER or MetaCyc_GHLH_1057_MONOMER or MetaCyc_GHLH_1058_MONOMER or MetaCyc_GHLH_1059_MONOMER or MetaCyc_GHLH_1060_MONOMER | -
MNXR62000_i | pyruvate + AH2 <=> (S)-lactate + an oxidized electron acceptor | intracellular | - | MetaCyc_GHLH_637_MONOMER | -
MNXR62777_i | H(+) + AH2 + N-methylmyosmine <=> (S)-nicotine + an oxidized electron acceptor | intracellular | 1.3.99.- | - | -
hydrogen:(acceptor) oxidoreductase | AH2 <=> an oxidized electron acceptor + H2 | intracellular | 1.12.1.2, 1.12.2.1, 1.12.99.6 | MetaCyc_GHLH_3599_MONOMER | -
MNXR62780_i | H2O + an oxidized electron acceptor + 4-oxo-4-(pyridin-3-yl)butanoate <=> AH2 + 4-(6-hydroxypyridin-3-yl)-4-oxobutanoate | intracellular | - | - | -
D-amino-acid:(acceptor) oxidoreductase (deaminating) | H2O + a D-amino acid + an oxidized electron acceptor <=> H(+) + NH4(+) + AH2 + a 2-oxocarboxylate | intracellular | 1.4.99.1 | MetaCyc_GHLH_2441_MONOMER | -
MNXR62055_i | H2O + 3-demethylubiquinol-8 + an oxidized electron acceptor <=> 5-methoxy-2-methyl-3-octaprenylhydroquinone + AH2 + dioxygen | intracellular | 1.14.-.- | MetaCyc_GHLH_3189_MONOMER | -
MNXR36762_i | H(+) + 5-methoxy-2-methyl-3-octaprenylhydroquinone + S-adenosyl-L-homocysteine <=> S-adenosyl-L-methionine + 6-methoxy-2-octaprenylhydroquinone | intracellular | 2.1.1.201 | MetaCyc_GHLH_502_MONOMER | -
MNXR36761_i | H2O + NADP(+) + 6-methoxy-2-octaprenylhydroquinone <=> H(+) + 2-methoxy-6-(all-trans-octaprenyl)phenol + dioxygen + NADPH | intracellular | 1.14.13.- | MetaCyc_GHLH_3434_MONOMER | -
RXN-13991 | a 7,8-dihydroxy-long-chain acyl-[acp]: + dioxygen + a reduced flavodoxin <=> 7-oxoheptanoyl-[acyl-carrier-protein]: + an n-alkanal + 2 H2O + an oxidized flavodoxin | intracellular | - | - | -
RXN-13834 | acyl-[acyl-carrier protein] + 2 a reduced flavodoxin + 3 dioxygen <=> a pimelyl-[acp] + an n-alkanal + 2 an oxidized flavodoxin + 3 H2O + H(+) | intracellular | - | - | -
MNXR37414_i | H(+) + a pimelyl-[acp] + L-alanine zwitterion <=> 8-amino-7-oxononanoic acid zwitterion + CO(2) + holo-[acyl-carrier protein] | intracellular | 2.3.1.47 | MetaCyc_GHLH_1023_MONOMER | -
MNXR62886_i | stearate + ATP + holo-[acyl-carrier protein] <=> diphosphate(3-) + AMP + a stearoyl-[acp] | intracellular | 6.2.1.20 | MetaCyc_GHLH_3289_MONOMER | -
MNXR23934_i | H(+) + NADH(2-) + a trans-octadec-2-enoyl-[acp] <=> a stearoyl-[acp] + NAD(+) | intracellular | 1.3.1.9 | - | -
MNXR63775_i | H2O + a stearoyl-[acp] <=> H(+) + stearate + holo-[acyl-carrier protein] | intracellular | 3.1.2.14 | MetaCyc_GHLH_1735_MONOMER or MetaCyc_GHLH_2105_MONOMER | -
MNXR64018_i | a cis-delta19-C38:1-[acp] + a malonyl-[acp] <=> a cis-delta21-3-oxo-C40:1-[acp] + CO(2) + holo-[acyl-carrier protein] | intracellular | 2.3.1.41 | MetaCyc_GHLH_2841_MONOMER or MetaCyc_GHLH_2847_MONOMER or MetaCyc_GHLH_2936_MONOMER or MetaCyc_GHLH_2959_MONOMER or MetaCyc_GHLH_3624_MONOMER or MetaCyc_GHLH_3887_MONOMER or MetaCyc_GHLH_3891_MONOMER | -
MNXR64043_i | H(+) + a cis-delta21-3-oxo-C40:1-[acp] + NADPH <=> a cis-delta21-3-hydroxyC40:1-[acp] + NADP(+) | intracellular | 1.1.1.100 | - | -
MNXR5632_i | H(+) + oxalatosuccinate(3-) + NADPH <=> D-threo-isocitrate(3-) + NADP(+) | intracellular | 1.1.1.-, 1.1.1.42 | MetaCyc_GHLH_2814_MONOMER | -
MNXR3074_i | D-threo-isocitrate(3-) <=> succinate(2-) + glyoxylate | intracellular | 4.1.3.1 | MetaCyc_GHLH_4002_MONOMER | -
MNXR22522_i | 2 H2O + acetyl-CoA(4-) <=> 5 H(+) + CoA + glyoxylate | intracellular | - | - | -
R02508 | H(+) + succinate(2-) + cystathionine <=> L-cysteine zwitterion + O-succinyl-L-homoserinate(1-) | intracellular | 2.5.1.48 | XBJ1_4277 | -
O3-acetyl-L-serine:thiosulfate 2-amino-2-carboxyethyltransferase (reducing, L-cysteine-forming) | H(+) + thioredoxin + trioxidosulfanidosulfate(1-) + O-acetyl-L-serine zwitterion <=> thioredoxin disulfide + acetate + L-cysteine zwitterion + HSO(3)(-) | intracellular | 2.5.1.47, 2.5.1.49, 4.2.99.8 | XBJ1_1629 or XBJ1_3122 or XBJ1_3128 or XBJ1_0485 | -
citrate oxaloacetate-lyase (forming acetate from the pro-S carboxymethyl group of citrate) | citrate <=> acetate + oxaloacetate | intracellular | 4.1.3.6 | XBJ1_1062 | -
O3-Acetyl-L-serine acetate-lyase (adding hydrogen sulfide) | 2 H(+) + acetate + L-selenocysteine zwitterion <=> H(+) + O-acetyl-L-serine zwitterion + hydrogen selenide | intracellular | 2.5.1.47 | MetaCyc_GHLH_1614_MONOMER or MetaCyc_GHLH_3110_MONOMER or MetaCyc_GHLH_3116_MONOMER or MetaCyc_GHLH_3497_MONOMER | -
MNXR32316_i | H(+) + S-adenosyl-L-homocysteine + acetate + precorrin-6A <=> precorrin-5(8-) + S-adenosyl-L-methionine + H2O | intracellular | 2.1.1.152 | - | -
MNXR49040_i | H(+) + biotin + 2 5'-deoxyadenosine + 2 L-methionine zwitterion + an unsulfurated sulfur acceptor <=> dethiobiotin(1-) + 2 S-adenosyl-L-methionine + S-sulfanyl-[acceptor] | intracellular | 2.8.1.6 | MetaCyc_GHLH_1024_MONOMER | -